fatty acid synthesis in an organism or community that the file does not name
Subsystem of Model Exported from COBRA Toolbox (emilpaulitz/PCM), a genome-scale metabolic model of an organism or community that the file does not name. It holds 42 reactions and 25 genes.

1. A-CoA carboxylase, EC 6.4.1.2
   Adenosine 5-triphosphate + [FA0705] CoA 2:0 [Acetyl coenzyme A] + Bicarbonate -> Adenosine 5-diphosphate + Orthophosphate + H+, proton + [FA0705] CoA 3:1;O2 [Malonyl-Coenzyme A]  (chloroplast)
   Genes: (AtCg00500 and At2g38040 and At5g15530 and (lcl_NC_052614.1_prot_XP_010048531.1_2378 or lcl_NC_052614.1_prot_XP_010048532.1_2379)) or (AtCg00500 and At2g38040 and At5g16390 and (lcl_NC_052614.1_prot_XP_010048531.1_2378 or lcl_NC_052614.1_prot_XP_010048532.1_2379))

2. enoyl-(acyl carrier protein) reductase, EC 1.3.1.9
   NADH + H+, proton + [FA0706] 4:1(2E)-acp [But-2-enoyl-(acyl-carrier-protein)] -> NAD+ + [FA0706] 4:0-acp [Butyryl-(acyl-carrier-protein)]  (chloroplast)
   Genes: LOC104432956 or LOC104445826

3. ketoacyl-(ACP) synthase I, EC 2.3.1.41
   H+, proton + Malonyl-acyl-carrier-protein + [FA0706] 4:0-acp [Butyryl-(acyl-carrier-protein)] -> CO2, carbon dioxide + holo-[acyl-carrier-protein] + [FA0706] 6:1;O-acp [3-Oxohexanoyl-(acyl-carrier-protein)]  (chloroplast)
   Genes: LOC104436391 or LOC104440798 or LOC104441672 or lcl_NC_052615.1_prot_XP_010052073.2_372
   Evidence: PMID 21081696

4. malonyl-CoA:[acyl-carrier-protein] S-malonyltransferase, EC 2.3.1.39, 2.3.1.85, 2.3.1.86, 2.3.1.-
   [FA0705] CoA 3:1;O2 [Malonyl-Coenzyme A] + holo-[acyl-carrier-protein] <-> CoA + Malonyl-acyl-carrier-protein  (chloroplast)

5. ketoacyl-(ACP) synthase I, EC 2.3.1.41
   H+, proton + Malonyl-acyl-carrier-protein + [FA0706] 6:0-acp [Hexanoyl-(acyl-carrier-protein)] -> CO2, carbon dioxide + holo-[acyl-carrier-protein] + [FA0706] 8:1;O-acp [3-Oxooctanoyl-(acyl-carrier-protein)]  (chloroplast)
   Genes: LOC104436391 or LOC104440798 or LOC104441672 or lcl_NC_052615.1_prot_XP_010052073.2_372
   Evidence: PMID 21081696

6. Acyl-[acyl-carrier-protein]:malonyl-[acyl-carrier-protein] C-acyltransferase (decarboxylating), EC 2.3.1.41
   H+, proton + Malonyl-acyl-carrier-protein + Acetyl-[acyl-carrier protein] <-> CO2, carbon dioxide + holo-[acyl-carrier-protein] + [FA0706] 4:0-acp [Acetoacetyl-(acyl-carrier-protein)]  (chloroplast)
   Genes: LOC104436391 or LOC104440798 or LOC104441672 or lcl_NC_052615.1_prot_XP_010052073.2_372

7. 3-oxoacyl-(acyl-carrier-protein) reductase, EC 1.1.1.100
   NADPH + H+, proton + [FA0706] 4:0-acp [Acetoacetyl-(acyl-carrier-protein)] -> NADP+ + [FA0706] 4:0;3OH-acp [(3R)-3-Hydroxybutanoyl-(acyl-carrier-protein)]  (chloroplast)
   Genes: LOC104415707 or LOC104420028 or LOC104425256 or LOC104433644

8. 3-hydroxyacyl-(acyl-carrier-protein) dehydratase, EC 4.2.1.59
   [FA0706] 4:0;3OH-acp [(3R)-3-Hydroxybutanoyl-(acyl-carrier-protein)] -> H2O, water + [FA0706] 4:1(2E)-acp [But-2-enoyl-(acyl-carrier-protein)]  (chloroplast)
   Genes: LOC104419917 or lcl_NC_052620.1_prot_XP_010030052.2_3073
   Evidence: PMID 19101548

9. decanoyl-[acyl-carrier protein] hydrolase, EC 3.1.2.21
   H2O, water + [FA0706] 10:0-acp [Decanoyl-(acyl-carrier-protein)] <-> H+, proton + holo-[acyl-carrier-protein] + Decanoic acid  (chloroplast)
   Genes: LOC104438474

10. enoyl-(acyl carrier protein) reductase, EC 1.3.1.9
   NADH + H+, proton + [FA0706] 6:1(2E)-acp [trans-Hex-2-enoyl-(acyl-carrier-protein)] -> NAD+ + [FA0706] 6:0-acp [Hexanoyl-(acyl-carrier-protein)]  (chloroplast)
   Genes: LOC104432956 or LOC104445826

11. enoyl-(acyl carrier protein) reductase, EC 1.3.1.9
   NADH + H+, proton + [FA0706] 8:1(2E)-acp [trans-Oct-2-enoyl-(acyl-carrier-protein)] -> NAD+ + [FA0706] 8:0-acp [Octanoyl-(acyl-carrier-protein)]  (chloroplast)
   Genes: LOC104432956 or LOC104445826

12. ketoacyl-(ACP) synthase I, EC 2.3.1.41
   H+, proton + Malonyl-acyl-carrier-protein + [FA0706] 8:0-acp [Octanoyl-(acyl-carrier-protein)] -> CO2, carbon dioxide + holo-[acyl-carrier-protein] + [FA0706] 10:1;O-acp [3-Oxodecanoyl-(acyl-carrier-protein)]  (chloroplast)
   Genes: LOC104436391 or LOC104440798 or LOC104441672 or lcl_NC_052615.1_prot_XP_010052073.2_372
   Evidence: PMID 21081696

13. dodecanoyl-[acyl-carrier-protein] hydrolase, EC 3.1.2.21
   H2O, water + [FA0706] 12:0-acp [Lauroyl-(acyl-carrier-protein)] <-> H+, proton + holo-[acyl-carrier-protein] + Dodecanoic acid  (chloroplast)
   Genes: LOC104438474

14. enoyl-(acyl carrier protein) reductase, EC 1.3.1.9
   NADH + H+, proton + [FA0706] 10:1(2E)-acp [10:1(2E)-acp [trans-Dec-2-enoyl-(acyl-carrier-protein)]] -> NAD+ + [FA0706] 10:0-acp [Decanoyl-(acyl-carrier-protein)]  (chloroplast)
   Genes: LOC104432956 or LOC104445826

15. ketoacyl-(ACP) synthase I, EC 2.3.1.41
   H+, proton + Malonyl-acyl-carrier-protein + [FA0706] 10:0-acp [Decanoyl-(acyl-carrier-protein)] -> CO2, carbon dioxide + holo-[acyl-carrier-protein] + [FA0706] 12:1;O-acp [3-Oxododecanoyl-(acyl-carrier-protein)]  (chloroplast)
   Genes: LOC104436391 or LOC104440798 or LOC104441672 or lcl_NC_052615.1_prot_XP_010052073.2_372
   Evidence: PMID 21081696

16. octanoyl-[acyl-carrier protein] hydrolase, EC 3.1.2.21
   H2O, water + [FA0706] 8:0-acp [Octanoyl-(acyl-carrier-protein)] <-> holo-[acyl-carrier-protein] + Octanoic acid  (chloroplast)
   Genes: LOC104438474

17. 3-oxoacyl-(acyl-carrier-protein) reductase, EC 1.1.1.100
   NADPH + H+, proton + [FA0706] 12:1;O-acp [3-Oxododecanoyl-(acyl-carrier-protein)] -> NADP+ + [FA0706] 12:0;O-acp [(R)-3-Hydroxydodecanoyl-(acyl-carrier-protein)]  (chloroplast)
   Genes: LOC104415707 or LOC104420028 or LOC104425256 or LOC104433644

18. 3-hydroxyacyl-(acyl-carrier-protein) dehydratase, EC 4.2.1.59
   [FA0706] 12:0;O-acp [(R)-3-Hydroxydodecanoyl-(acyl-carrier-protein)] -> H2O, water + [FA0706] 12:1(2E)-acp [trans-Dodec-2-enoyl-(acyl-carrier-protein)]  (chloroplast)
   Genes: LOC104419917 or lcl_NC_052620.1_prot_XP_010030052.2_3073
   Evidence: PMID 19101548

19. hexadecanoyl-[acyl-carrier protein],reduced-ferredoxin:oxygen oxidoreductase (9,10 cis-dehydrogenating), EC 1.14.19.2
   O2, oxygen + 2 H+, proton + 2 Reduced ferredoxin + [FA0706] 16:0-acp [Hexadecanoyl-[acyl-carrier-protein]] <-> 2 H2O, water + 2 Oxidized ferredoxin + Hexadecenoyl-[acyl-carrier protein]  (chloroplast)
   Genes: LOC104449632 or LOC104456206 or lcl_NC_052612.1_prot_XP_010039321.2_262 or lcl_NC_052617.1_prot_XP_010062165.2_2802 or lcl_NC_052619.1_prot_XP_010069248.1_64

20. enoyl-(acyl carrier protein) reductase, EC 1.3.1.9
   NADH + H+, proton + [FA0706] 12:1(2E)-acp [trans-Dodec-2-enoyl-(acyl-carrier-protein)] -> NAD+ + [FA0706] 12:0-acp [Lauroyl-(acyl-carrier-protein)]  (chloroplast)
   Genes: LOC104432956 or LOC104445826

21. ketoacyl-(ACP) synthase I, EC 2.3.1.41
   H+, proton + Malonyl-acyl-carrier-protein + [FA0706] 12:0-acp [Lauroyl-(acyl-carrier-protein)] -> CO2, carbon dioxide + holo-[acyl-carrier-protein] + [FA0706] 14:1;O-acp [3-Oxotetradecanoyl-(acyl-carrier-protein)]  (chloroplast)
   Genes: LOC104436391 or LOC104440798 or LOC104441672 or lcl_NC_052615.1_prot_XP_010052073.2_372
   Evidence: PMID 21081696

22. 3-oxoacyl-(acyl-carrier-protein) reductase, EC 1.1.1.100
   NADPH + H+, proton + [FA0706] 14:1;O-acp [3-Oxotetradecanoyl-(acyl-carrier-protein)] -> NADP+ + [FA0706] 14:0;O-acp [(3R)-3-Hydroxytetradecanoyl-(acyl-carrier-protein)]  (chloroplast)
   Genes: LOC104415707 or LOC104420028 or LOC104425256 or LOC104433644

23. 3-hydroxyacyl-(acyl-carrier-protein) dehydratase, EC 4.2.1.59
   [FA0706] 14:0;O-acp [(3R)-3-Hydroxytetradecanoyl-(acyl-carrier-protein)] -> H2O, water + [FA0706] 14:1(2E)-acp [trans-Tetradec-2-enoyl-(acyl-carrier-protein)]  (chloroplast)
   Genes: LOC104419917 or lcl_NC_052620.1_prot_XP_010030052.2_3073
   Evidence: PMID 19101548

24. enoyl-(acyl carrier protein) reductase, EC 1.3.1.9
   NADH + H+, proton + [FA0706] 14:1(2E)-acp [trans-Tetradec-2-enoyl-(acyl-carrier-protein)] -> NAD+ + [FA0706] 14:0-acp [Tetradecanoyl-(acyl-carrier-protein)]  (chloroplast)
   Genes: LOC104432956 or LOC104445826

25. ketoacyl-(ACP) synthase I, EC 2.3.1.41
   H+, proton + Malonyl-acyl-carrier-protein + [FA0706] 14:0-acp [Tetradecanoyl-(acyl-carrier-protein)] -> CO2, carbon dioxide + holo-[acyl-carrier-protein] + [FA0706] 16:1;O-acp [3-Oxohexadecanoyl-(acyl-carrier-protein)]  (chloroplast)
   Genes: LOC104436391 or LOC104440798 or LOC104441672 or lcl_NC_052615.1_prot_XP_010052073.2_372
   Evidence: PMID 21081696

26. 3-oxoacyl-(acyl-carrier-protein) reductase, EC 1.1.1.100
   NADPH + H+, proton + [FA0706] 16:1;O-acp [3-Oxohexadecanoyl-(acyl-carrier-protein)] -> NADP+ + [FA0706] 16:0;O-acp [(3R)-3-Hydroxypalmitoyl-(acyl-carrier-protein)]  (chloroplast)
   Genes: LOC104415707 or LOC104420028 or LOC104425256 or LOC104433644

27. 3-hydroxyacyl-(acyl-carrier-protein) dehydratase, EC 4.2.1.59
   [FA0706] 16:0;O-acp [(3R)-3-Hydroxypalmitoyl-(acyl-carrier-protein)] -> H2O, water + [FA0706] 16:1(2E)-acp [trans-Hexadec-2-enoyl-(acyl-carrier-protein)]  (chloroplast)
   Genes: LOC104419917 or lcl_NC_052620.1_prot_XP_010030052.2_3073
   Evidence: PMID 19101548

28. enoyl-(acyl carrier protein) reductase, EC 1.3.1.9
   NADH + H+, proton + [FA0706] 16:1(2E)-acp [trans-Hexadec-2-enoyl-(acyl-carrier-protein)] -> NAD+ + [FA0706] 16:0-acp [Hexadecanoyl-[acyl-carrier-protein]]  (chloroplast)
   Genes: LOC104432956 or LOC104445826

29. ketoacyl-(ACP) synthase II, EC 2.3.1.179
   H+, proton + Malonyl-acyl-carrier-protein + [FA0706] 16:0-acp [Hexadecanoyl-[acyl-carrier-protein]] -> CO2, carbon dioxide + holo-[acyl-carrier-protein] + [FA0706] 18:1;O-acp [3-Oxostearoyl-(acyl-carrier-protein)]  (chloroplast)

30. 3-oxoacyl-(acyl-carrier-protein) reductase, EC 1.1.1.100
   NADPH + H+, proton + [FA0706] 18:1;O-acp [3-Oxostearoyl-(acyl-carrier-protein)] -> NADP+ + [FA0706] 18:0;O-acp [(R)-3-Hydroxyoctadecanoyl-(acyl-carrier-protein)]  (chloroplast)
   Genes: LOC104415707 or LOC104420028 or LOC104425256 or LOC104433644

31. 3-hydroxyacyl-(acyl-carrier-protein) dehydratase, EC 4.2.1.59
   [FA0706] 18:0;O-acp [(R)-3-Hydroxyoctadecanoyl-(acyl-carrier-protein)] -> H2O, water + [FA0706] 18:1(2E)-acp [trans-Octadec-2-enoyl-(acyl-carrier-protein)]  (chloroplast)
   Genes: LOC104419917 or lcl_NC_052620.1_prot_XP_010030052.2_3073
   Evidence: PMID 19101548

32. enoyl-(acyl carrier protein) reductase, EC 1.3.1.9
   NADH + H+, proton + [FA0706] 18:1(2E)-acp [trans-Octadec-2-enoyl-(acyl-carrier-protein)] -> NAD+ + [FA0706] 18:0-acp [Stearoyl-(acyl-carrier-protein)]  (chloroplast)
   Genes: LOC104432956 or LOC104445826

33. stearoyl-(acyl-carrier-protein) 9-desaturase, EC 1.14.19.2
   O2, oxygen + 2 H+, proton + 2 Reduced ferredoxin + [FA0706] 18:0-acp [Stearoyl-(acyl-carrier-protein)] -> 2 H2O, water + 2 Oxidized ferredoxin + [FA0706] 18:1(9Z)-acp [Oleoyl-(acyl-carrier-protein)]  (chloroplast)
   Genes: LOC104449632 or LOC104456206 or lcl_NC_052612.1_prot_XP_010039321.2_262 or lcl_NC_052617.1_prot_XP_010062165.2_2802 or lcl_NC_052619.1_prot_XP_010069248.1_64
   Evidence: PMID 17072561

34. 3-oxoacyl-(acyl-carrier-protein) reductase, EC 1.1.1.100
   NADPH + H+, proton + [FA0706] 6:1;O-acp [3-Oxohexanoyl-(acyl-carrier-protein)] -> NADP+ + [FA0706] 6:0;O-acp [(R)-3-Hydroxyhexanoyl-(acyl-carrier-protein)]  (chloroplast)
   Genes: LOC104415707 or LOC104420028 or LOC104425256 or LOC104433644

35. 3-hydroxyacyl-(acyl-carrier-protein) dehydratase, EC 4.2.1.59
   [FA0706] 6:0;O-acp [(R)-3-Hydroxyhexanoyl-(acyl-carrier-protein)] -> H2O, water + [FA0706] 6:1(2E)-acp [trans-Hex-2-enoyl-(acyl-carrier-protein)]  (chloroplast)
   Genes: LOC104419917 or lcl_NC_052620.1_prot_XP_010030052.2_3073
   Evidence: PMID 19101548

36. 3-oxoacyl-(acyl-carrier-protein) reductase, EC 1.1.1.100
   NADPH + H+, proton + [FA0706] 8:1;O-acp [3-Oxooctanoyl-(acyl-carrier-protein)] -> NADP+ + [FA0706] 8:1;O-acp [(3R)-3-Hydroxyoctanoyl-(acyl-carrier-protein)]  (chloroplast)
   Genes: LOC104415707 or LOC104420028 or LOC104425256 or LOC104433644

37. 3-hydroxyacyl-(acyl-carrier-protein) dehydratase, EC 4.2.1.59
   [FA0706] 8:1;O-acp [(3R)-3-Hydroxyoctanoyl-(acyl-carrier-protein)] -> H2O, water + [FA0706] 8:1(2E)-acp [trans-Oct-2-enoyl-(acyl-carrier-protein)]  (chloroplast)
   Genes: LOC104419917 or lcl_NC_052620.1_prot_XP_010030052.2_3073
   Evidence: PMID 19101548

38. 3-oxoacyl-(acyl-carrier-protein) reductase, EC 1.1.1.100
   NADPH + H+, proton + [FA0706] 10:1;O-acp [3-Oxodecanoyl-(acyl-carrier-protein)] -> NADP+ + [FA0706] 10:0;O-acp [(R)-3-Hydroxydecanoyl-(acyl-carrier-protein)]  (chloroplast)
   Genes: LOC104415707 or LOC104420028 or LOC104425256 or LOC104433644

39. 3-hydroxyacyl-(acyl-carrier-protein) dehydratase, EC 4.2.1.59
   [FA0706] 10:0;O-acp [(R)-3-Hydroxydecanoyl-(acyl-carrier-protein)] -> H2O, water + [FA0706] 10:1(2E)-acp [10:1(2E)-acp [trans-Dec-2-enoyl-(acyl-carrier-protein)]]  (chloroplast)
   Genes: LOC104419917 or lcl_NC_052620.1_prot_XP_010030052.2_3073
   Evidence: PMID 19101548

40. ketoacyl-(ACP) synthase III, EC 2.3.1.180
   [FA0705] CoA 2:0 [Acetyl coenzyme A] + H+, proton + Malonyl-acyl-carrier-protein -> CoA + CO2, carbon dioxide + [FA0706] 4:0-acp [Acetoacetyl-(acyl-carrier-protein)]  (chloroplast)
   Genes: LOC104443713
   Evidence: PMID 20547590

41. acyl-[acyl-carrier-protein]:NAD+ oxidoreductase, EC 1.3.1.9
   NAD+ + Acyl-[acyl-carrier protein] <-> NADH + H+, proton + trans-2,3-Dehydroacyl-[acyl-carrier protein]  (chloroplast)
   Genes: LOC104432956 or LOC104445826

42. (3R)-3-hydroxyacyl-[acyl-carrier-protein]:NADP+ oxidoreductase, EC 1.1.1.100
   NADP+ + (3R)-3-Hydroxyacyl-[acyl-carrier protein] -> NADPH + H+, proton + 3-Oxoacyl-[acyl-carrier protein]  (chloroplast)
   Genes: LOC104415707 or LOC104420028 or LOC104425256 or LOC104433644
   Note: Imported from aragem model, gpr from Uniprot

Genes: AtCg00500, At2g38040, At5g15530, lcl_NC_052614.1_prot_XP_010048531.1_2378, lcl_NC_052614.1_prot_XP_010048532.1_2379, At5g16390, LOC104432956, LOC104445826, LOC104419917, lcl_NC_052620.1_prot_XP_010030052.2_3073, LOC104415707, LOC104420028, LOC104425256, LOC104433644, LOC104436391, LOC104440798, LOC104441672, lcl_NC_052615.1_prot_XP_010052073.2_372, LOC104443713, LOC104449632, LOC104456206, lcl_NC_052612.1_prot_XP_010039321.2_262, lcl_NC_052617.1_prot_XP_010062165.2_2802, lcl_NC_052619.1_prot_XP_010069248.1_64, LOC104438474